One subsystem of Halomonas_elongata_ModelV3 (EnuhBlaise/Halomonas-elongata-Genome-Scale-Model), a genome-scale metabolic model of Halomonas elongata: 13 reactions and 20 genes.
The model file names no subsystems; reactions are grouped by the subsystem or pathway that their identifiers have in BiGG, VMH, KEGG or MetaCyc, so a group may be only a fragment of its pathway.

- Cys-Gly + H2O => L-Cysteine + Glycine in the cytosol. Alanyl aminopeptidase (cys-gly) (EC 3.4.13.18), encoded by fig_6666666_879901_peg_1412 or fig_6666666_879901_peg_2830 or fig_6666666_879901_peg_3317 or fig_6666666_879901_peg_458.
- L-Cysteine + H2O => Hydrogen sulfide + Ammonium + Pyruvate in the cytosol. Cysteine Desulfhydrase (EC 4.4.1.8), encoded by fig_6666666_879901_peg_2897.
- O-Acetyl-L-serine + Hydrogen sulfide => Acetate + L-Cysteine + H+ in the cytosol. Cysteine synthase (EC 2.5.1.65), encoded by fig_6666666_879901_peg_2445.
- L-Cysteine => L-Alanine + Sulfur in the cytosol. Cysteine desulfurase, encoded by fig_6666666_879901_peg_1412.
- ATP + GTP + H2O + Sulfate => Adenosine 5'-phosphosulfate + GDP + Phosphate + Diphosphate in the cytosol. Sulfate adenyltransferase (EC 2.7.7.4), encoded by fig_6666666_879901_peg_1590 or fig_6666666_879901_peg_639 or (fig_6666666_879901_peg_1590 and fig_6666666_879901_peg_1592).
- Adenosine 5'-phosphosulfate + ATP => ADP + H+ + 3'-Phosphoadenylyl sulfate in the cytosol. Adenylyl-sulfate kinase (EC 2.7.1.25), encoded by fig_6666666_879901_peg_1702.
- 3'-Phosphoadenylyl sulfate + Reduced thioredoxin => 2 H+ + Adenosine 3',5'-bisphosphate + Sulfite + Oxidized thioredoxin in the cytosol. Phosphoadenylyl-sulfate reductase (thioredoxin) (EC 1.8.4.8), encoded by fig_6666666_879901_peg_2923 or fig_6666666_879901_peg_2925 or (fig_6666666_879901_peg_1480 and fig_6666666_879901_peg_2923) or (fig_6666666_879901_peg_2923 and fig_6666666_879901_peg_2925).
- H2O + Adenosine 3',5'-bisphosphate => AMP + Phosphate in the cytosol. 3',5'-bisphosphate nucleotidase (EC 3.1.3.7), encoded by fig_6666666_879901_peg_3870.
- 5 H+ + 3 NADPH + Sulfite => 3 H2O + Hydrogen sulfide + 3 NADP+ in the cytosol. Sulfite reductase  NADPH2 (EC 1.8.1.2), encoded by fig_6666666_879901_peg_299.
- Glutaredoxin (reduced) + 3'-Phosphoadenylyl sulfate => Glutaredoxin (oxidized) + 2 H+ + Adenosine 3',5'-bisphosphate + Sulfite in the cytosol. Phosphoadenylyl-sulfate reductase (glutaredoxin) (EC 1.8.4.8), encoded by fig_6666666_879901_peg_1107 or fig_6666666_879901_peg_2886 or fig_6666666_879901_peg_2923 or (fig_6666666_879901_peg_1107 and fig_6666666_879901_peg_2923) or (fig_6666666_879901_peg_2886 and fig_6666666_879901_peg_2923).
- Acetyl-CoA + L-Serine <=> O-Acetyl-L-serine + CoA in the cytosol. Serine O-acetyltransferase (EC 2.3.1.30), encoded by fig_6666666_879901_peg_1410 or fig_6666666_879901_peg_3795.
- O-Acetyl-L-serine + Thiosulfate => Acetate + S-Sulfo-L-cysteine in the cytosol. O-acetyl-L-serine sulfhydrylase (EC 2.5.1.47), encoded by fig_6666666_879901_peg_2445 or fig_6666666_879901_peg_4020.
- 2 Reduced glutathione + S-Sulfo-L-cysteine => L-Cysteine + Oxidized glutathione + H+ + Sulfite in the cytosol. S-sulfo-L-cysteine sulfite lyase, no gene assigned.

Genes: fig_6666666_879901_peg_1702, fig_6666666_879901_peg_1412, fig_6666666_879901_peg_2830, fig_6666666_879901_peg_3317, fig_6666666_879901_peg_458, fig_6666666_879901_peg_3870, fig_6666666_879901_peg_2897, fig_6666666_879901_peg_2445, fig_6666666_879901_peg_2923, fig_6666666_879901_peg_2925, fig_6666666_879901_peg_1480, fig_6666666_879901_peg_1107, fig_6666666_879901_peg_2886, fig_6666666_879901_peg_1590, fig_6666666_879901_peg_639, fig_6666666_879901_peg_1592, fig_6666666_879901_peg_1410, fig_6666666_879901_peg_3795, fig_6666666_879901_peg_4020, fig_6666666_879901_peg_299

Subsystem: Cysteine Metabolism